One subsystem of Gut microbiome atlas model msp_1035, a genome-scale metabolic model of Mobilibacterium timonense (metagenomic species pangenome msp_1035): 5 reactions.
The model file names no subsystems; reactions are grouped by the subsystem or pathway that their identifiers have in BiGG, VMH, KEGG or MetaCyc, so a group may be only a fragment of its pathway.

1. 2-fluorobenzoate,NADH:oxygen oxidoreductase (1,2-hydroxylating), EC 1.14.12.10
   NADH + O2 + H+ + 2-Fluorobenzoate => NAD + 2-Fluorocyclohexadiene-cis,cis-1,2-diol-1-carboxylate  (cytosol)

2. 2-fluorobenzoate,NADH:oxygen oxidoreductase (1,2-hydroxylating), EC 1.14.12.10
   NADH + O2 + H+ + 2-Fluorobenzoate => NAD + 6-Fluorocyclohexadiene-cis,cis-1,2-diol-1-carboxylate  (cytosol)

3. 3-fluorobenzoate,NADH:oxygen oxidoreductase (1,2-hydroxylating), EC 1.14.12.10
   NADH + O2 + H+ + 3-Fluorobenzoate => NAD + 3-Fluorocyclohexadiene-cis,cis-1,2-diol-1-carboxylate  (cytosol)

4. 3-fluorobenzoate,NADH:oxygen oxidoreductase (1,2-hydroxylating), EC 1.14.12.10
   NADH + O2 + H+ + 3-Fluorobenzoate => NAD + 5-Fluorocyclohexadiene-cis,cis-1,2-diol-1-carboxylate  (cytosol)

5. 4-fluorobenzoate,NADH:oxygen oxidoreductase (1,2-hydroxylating), EC 1.14.12.10
   NADH + O2 + H+ + 4-Fluorobenzoate => NAD + 4-Fluorocyclohexadiene-cis,cis-1,2-diol-1-carboxylate  (cytosol)

Subsystem: Fluorobenzoate degradation